Cardiolipin Biosynthesis CL(i-16:0/a-17:0/18:0/i-22:0) (PW436004)

Organism: Mus musculus
Category: Metabolic
Propagated by homology from PW374979

Description:
Cardiolipin (CL) is an important component of the inner mitochondrial membrane where it constitutes about 20% of the total lipid composition. It is essential for the optimal function of numerous enzymes that are involved in mitochondrial energy metabolism (Wikipedia). Cardiolipin biosynthesis occurs mainly in the mitochondria, but there also exists an alternative synthesis route for CDP-diacylglycerol that takes place in the endoplasmic reticulum. This second route may supplement this pathway. All membrane-localized enzymes are coloured dark green in the image. First, dihydroxyacetone phosphate (or glycerone phosphate) from glycolysis is used by the cytosolic enzyme glycerol-3-phosphate dehydrogenase [NAD(+)] to synthesize sn-glycerol 3-phosphate. Second, the mitochondrial outer membrane enzyme glycerol-3-phosphate acyltransferase esterifies an acyl-group to the sn-1 position of sn-glycerol 3-phosphate to form 1-acyl-sn-glycerol 3-phosphate (lysophosphatidic acid or LPA). Third, the enzyme 1-acyl-sn-glycerol-3-phosphate acyltransferase converts LPA into phosphatidic acid (PA or 1,2-diacyl-sn-glycerol 3-phosphate) by esterifying an acyl-group to the sn-2 position of the glycerol backbone. PA is then transferred to the inner mitochondrial membrane to continue cardiolipin synthesis. Fourth, magnesium-dependent phosphatidate cytidylyltransferase catalyzes the conversion of PA into CDP-diacylglycerol. Fifth, CDP-diacylglycerol--glycerol-3-phosphate 3-phosphatidyltransferase synthesizes phosphatidylglycerophosphate (PGP). Sixth, phosphatidylglycerophosphatase and protein-tyrosine phosphatase dephosphorylates PGP to form phosphatidylglycerol (PG). Last, cardiolipin synthase catalyzes the synthesis of cardiolipin by transferring a phosphatidyl group from a second CDP-diacylglycerol to PG. It requires a divalent metal cation cofactor.

Proteins:
Glycerol-3-phosphate dehydrogenase [NAD(+)], cytoplasmic (Gpd1, P13707); Glycerol-3-phosphate dehydrogenase [NAD(+)], cytoplasmic (Gpd1, Q5DTS5); 1-Acyl-sn-glycerol-3-phosphate acyltransferase epsilon (Agpat5, Q9D1E8); 1-acyl-sn-glycerol-3-phosphate acyltransferase epsilon (Agpat5, Q8CGN6); Phosphatidate cytidylyltransferase 2 (Cds2, Q99L43); Phosphatidate cytidylyltransferase 2 (Cds2, Q6NSU1); CDP-diacylglycerol--glycerol-3-phosphate 3-phosphatidyltransferase, mitochondrial (Pgs1, Q8BHF7); CDP-diacylglycerol--glycerol-3-phosphate 3-phosphatidyltransferase, mitochondrial (Pgs1, Q8R4R7); Phosphatidylglycerophosphatase and protein-tyrosine phosphatase 1 (Ptpmt1, Q66GT5); Phosphatidylglycerophosphatase and protein-tyrosine phosphatase 1 (Ptpmt1, Q9D622); Glycerol-3-phosphate acyltransferase; Cardiolipin synthase

Genes in the diagram:
Gpam, Crls1

Metabolites:
Anteisoheptadecanoyl-CoA; CDP-DG(i-16:0/a-17:0); Coenzyme A; Cytidine monophosphate; Cytidine triphosphate; Dihydroxyacetone phosphate; Glycerol 3-phosphate; Hydrogen Ion; Isohexadecanoyl-CoA; NAD; NADH; PG(16:0/16:0); Phosphate; Pyrophosphate; Water

Reactions among these elements:
1. Dihydroxyacetone phosphate + NADH => Glycerol 3-phosphate + NAD; enzyme: Glycerol-3-phosphate dehydrogenase [NAD(+)], cytoplasmic (Gpd1)